One subsystem of Nostoc-punctiforme (paromita98/RECONSTRUCTION-OF-GENOME-SCALE-METABOLIC-MODEL), a genome-scale metabolic model of Nostoc punctiforme: 3 reactions and 1 gene.

reaction | equation | compartment | EC | gene rule | PMID
dTTP:alpha-D-glucose-1-phosphate thymidylyltransferase | Glucose-1-phosphate + TTP ⇌ PPi + dTDPglucose | cytosol | 2.7.7.24 | - | -
dTDPglucose 4,6-hydro-lyase | dTDPglucose → H2O + dTDP-4-oxo-6-deoxy-D-glucose | cytosol | 4.2.1.46 | NC_010628_1_5319991_5321019 | -
dTDP-4-dehydro-6-deoxy-D-glucose 3,5-epimerase | dTDP-4-oxo-6-deoxy-D-glucose ⇌ dTDP-4-oxo-L-rhamnose | cytosol | 5.1.3.13 | - | -

Subsystem: dTDP-4-O-demethyl-beta-L-noviose biosynthesis